Hyphomicrobium-nitrativorans (paromita98/RECONSTRUCTION-OF-GENOME-SCALE-METABOLIC-MODEL): L-tryptophan degradation IV (via indole-3-lactate)
Organism: Hyphomicrobium nitrativorans
9 reactions and 1 gene.

- 2-Oxoglutarate + L-Tryptophan <-> L-Glutamate + Indolepyruvate in the cytosol. L-Tryptophan:2-oxoglutarate aminotransferase (EC 2.6.1.1, 2.6.1.57, 2.6.1.27), encoded by NC_022997_1_1912872_1914077. KEGG R00684; MetaNetX MNXR104947.
- 2-Oxoglutarate + 5-Hydroxy-L-tryptophan <-> L-Glutamate + 5-Hydroxyindolepyruvate in the cytosol. 5-Hydroxy-L-tryptophan:2-oxoglutarate aminotransferase (EC 2.6.1.1, 2.6.1.57, 2.6.1.27), encoded by NC_022997_1_1912872_1914077. MetaNetX MNXR107675.
- NAD + Indolelactate <-> H+ + NADH + Indolepyruvate in the cytosol. Indolelactate:NAD+ oxidoreductase (EC 1.1.1.110, 1.1.1.222), no gene assigned. KEGG R01971; MetaNetX MNXR107253.
- NAD + PLCT <-> H+ + NADH + Phenylpyruvate in the cytosol. Phenyllactate:NAD+ oxidoreductase (EC 1.1.1.110, 1.1.1.222), no gene assigned. MetaNetX MNXR106955.
- NADP + PLCT <-> H+ + NADPH + Phenylpyruvate in the cytosol. Phenyllactate:NADP+ oxidoreductase (EC 1.1.1.110, 1.1.1.222), no gene assigned. MetaNetX MNXR106956.
- NAD + HPL <-> H+ + NADH + p-hydroxyphenylpyruvate in the cytosol. 4-hydroxyphenyllactate:NAD+ oxidoreductase (EC 1.1.1.110, 1.1.1.222), no gene assigned. KEGG R03336; MetaNetX MNXR94842.
- NAD + (R)-3-(4-Hydroxyphenyl)lactate <-> H+ + NADH + p-hydroxyphenylpyruvate in the cytosol. (R)-3-(4-hydroxyphenyl)lactate:NAD+ 2-oxidoreductase (EC 1.1.1.110, 1.1.1.222), no gene assigned. KEGG R03337; MetaNetX MNXR108103.
- NADP + HPL <-> H+ + NADPH + p-hydroxyphenylpyruvate in the cytosol. 4-Hydroxyphenyllactate:NADP+ oxidoreductase (EC 1.1.1.110, 1.1.1.222), no gene assigned. KEGG R03338; MetaNetX MNXR108104.
- NADP + (R)-3-(4-Hydroxyphenyl)lactate <-> H+ + NADPH + p-hydroxyphenylpyruvate in the cytosol. (R)-3-(4-hydroxyphenyl)lactate:NADP+ 2-oxidoreductase (EC 1.1.1.110, 1.1.1.222), no gene assigned. KEGG R03339; MetaNetX MNXR108105.